2015_04_09_model (marichards/methanococcus): Histidine metabolism
Organism: an organism or community that the file does not name
10 reactions and 12 genes.
The model file names no subsystems; reactions are grouped by the subsystem or pathway that their identifiers have in BiGG, VMH, KEGG or MetaCyc, so a group may be only a fragment of its pathway.

- 2-Oxoglutarate + L-histidinol-phosphate <-> L-Glutamate + imidazole_acetol-phosphate in the cytosol. 5-Amino-2-oxopentanoate:2-oxoglutarate aminotransferase (EC 2.6.1.9), encoded by mmp1216 and mmp1527.
- ATP + PRPP -> PPi + Phosphoribosyl-ATP in the cytosol. 1-(5-Phospho-D-ribosyl)-ATP:pyrophosphate phosphoribosyl-transferase (EC 2.4.2.17), encoded by mmp0947.
- H2O + Phosphoribosyl-ATP -> PPi + Phosphoribosyl-AMP in the cytosol. Phosphoribosyl-ATP pyrophosphohydrolase (EC 3.6.1.31), encoded by mmp0280 and mmp0051.
- H2O + Phosphoribosyl-AMP <-> phosphoribosylformiminoaicar-phosphate in the cytosol. 1-(5-phospho-D-ribosyl)-AMP 1,6-hydrolase (EC 3.5.4.19), encoded by mmp0280 and mmp0051.
- phosphoribosylformiminoaicar-phosphate <-> phosphoribulosylformimino-AICAR-phosphate in the cytosol. N-(5'-Phospho-D-ribosylformimino)-5-amino-1- (EC 5.3.1.16), encoded by mmp0417.
- L-Glutamine + phosphoribulosylformimino-AICAR-phosphate -> H + L-Glutamate + AICAR + D-erythro-imidazol-glycerol-phosphate in the cytosol. Imidazole-glycerol-3-phosphate synthase (EC 2.4.2.-, 4.1.3.-, 4.3.2.10), encoded by (mmp0256 or mmp1082) and (mmp1722 or mmp1083).
- D-erythro-imidazol-glycerol-phosphate -> H2O + imidazole_acetol-phosphate in the cytosol. D-erythro-1-(Imidazol-4-yl)glycerol 3-phosphate hydro-lyase (EC 4.2.1.19), encoded by mmp0548.
- H2O + L-histidinol-phosphate -> H + Phosphate + L-Histidinol in the cytosol. L-Histidinol-phosphate phosphohydrolase (EC 3.1.3.15), encoded by mmp0548.
- NAD + L-Histidinol <-> H + NADH + L-Histidinal in the cytosol. L-Histidinol:NAD+ oxidoreductase (EC 1.1.1.23), encoded by mmp0968.
- H2O + NAD + L-Histidinal -> 2 H + NADH + L-Histidine in the cytosol. L-Histidinal:NAD+ oxidoreductase (EC 1.1.1.23), encoded by mmp0968.

Genes: mmp0280, mmp0051, mmp0417, mmp1216, mmp1527, mmp0968, mmp0548, mmp0947, mmp0256, mmp1082, mmp1722, mmp1083